One subsystem of matlab (sysbiolux/ISB705MetabolicNetworkModeling), a genome-scale metabolic model of Homo sapiens: 2 reactions.

1. PROTEIN BS
   0.386 L-Glutamate + 0.359 L-Aspartate + 0.6 L-Alanine + 0.2881 L-Asparagine + 0.145 L-Cysteine + 0.322 L-Glutamine + 0.538 Glycine + 0.43 L-Serine + 0.386 L-Threonine + 0.57 L-Lysine + 0.377 L-Arginine + 0.138 L-Methionine + 0.143 L-Histidine + 0.182 L-Tyrosine + 0.324 L-Isoleucine + 0.564 L-Leucine + 0.044 L-Tryptophan + 0.219 L-Phenylalanine + 0.313 L-Proline + 0.416 L-Valine -> protein  (cytosol)

Boundary reactions, cytosol, leaves the system: protein.

Subsystem: Protein formation